Cardiolipin Biosynthesis CL(i-14:0/22:0/i-22:0/23:0) (SMP0253390, PW255158)

Organism: Homo sapiens
Category: Metabolite Pathway / Metabolic

Reactions among these elements:
1. Dihydroxyacetone phosphate + NADH => Glycerol 3-phosphate + NAD; catalyst: Glycerol-3-phosphate dehydrogenase [NAD(+)], cytoplasmic (GPD1)
2. Isotetradecanoyl-CoA + Glycerol 3-phosphate => Coenzyme A + LysoPA(i-14:0/0:0); catalyst: Glycerol-3-phosphate acyltransferase (GPAM)

Proteins:
Glycerol-3-phosphate dehydrogenase [NAD(+)], cytoplasmic (GPD1, P21695); 1-Acyl-sn-glycerol-3-phosphate acyltransferase epsilon (AGPAT5, Q9NUQ2); Phosphatidate cytidylyltransferase 2 (CDS2, O95674); CDP-diacylglycerol--glycerol-3-phosphate 3-phosphatidyltransferase, mitochondrial (PGS1, Q32NB8); Phosphatidylglycerophosphatase and protein-tyrosine phosphatase 1 (PTPMT1, Q8WUK0); Cardiolipin synthase (CRLS1, Q9UJA2); Glycerol-3-phosphate acyltransferase

Genes in the diagram:
GPAM

Metabolites:
Coenzyme A; Cytidine monophosphate; Cytidine triphosphate; Dihydroxyacetone phosphate; Docosanoyl-CoA; Glycerol 3-phosphate; Hydrogen Ion; Isotetradecanoyl-CoA; LysoPA(i-14:0/0:0); NAD; NADH; PG(16:0/16:0); Phosphate; Pyrophosphate; Water

Summary:
Cardiolipin (CL) is an important component of the inner mitochondrial membrane where it constitutes about 20% of the total lipid composition. It is essential for the optimal function of numerous enzymes that are involved in mitochondrial energy metabolism (Wikipedia). Cardiolipin biosynthesis occurs mainly in the mitochondria, but there also exists an alternative synthesis route for CDP-diacylglycerol that takes place in the endoplasmic reticulum. This second route may supplement this pathway. All membrane-localized enzymes are coloured dark green in the image. First, dihydroxyacetone phosphate (or glycerone phosphate) from glycolysis is used by the cytosolic enzyme glycerol-3-phosphate dehydrogenase [NAD(+)] to synthesize sn-glycerol 3-phosphate. Second, the mitochondrial outer membrane enzyme glycerol-3-phosphate acyltransferase esterifies an acyl-group to the sn-1 position of sn-glycerol 3-phosphate to form 1-acyl-sn-glycerol 3-phosphate (lysophosphatidic acid or LPA). Third, the enzyme 1-acyl-sn-glycerol-3-phosphate acyltransferase converts LPA into phosphatidic acid (PA or 1,2-diacyl-sn-glycerol 3-phosphate) by esterifying an acyl-group to the sn-2 position of the glycerol backbone. PA is then transferred to the inner mitochondrial membrane to continue cardiolipin synthesis. Fourth, magnesium-dependent phosphatidate cytidylyltransferase catalyzes the conversion of PA into CDP-diacylglycerol. Fifth, CDP-diacylglycerol--glycerol-3-phosphate 3-phosphatidyltransferase synthesizes phosphatidylglycerophosphate (PGP). Sixth, phosphatidylglycerophosphatase and protein-tyrosine phosphatase dephosphorylates PGP to form phosphatidylglycerol (PG). Last, cardiolipin synthase catalyzes the synthesis of cardiolipin by transferring a phosphatidyl group from a second CDP-diacylglycerol to PG. It requires a divalent metal cation cofactor.

References:
PMID 16678169, PMID 21173190, PMID 22409430, PMID 18238778, PMID 24549054, PMID 7772607, PMID 14702039, PMID 17974005